Pathway: Riboflavin metabolism - Xanthomonas oryzae pv. oryzae PXO99A
KEGG pathway xop00740
Organism: Xanthomonas oryzae pv. oryzae PXO99A (Prokaryotes > Bacteria > other Gammaproteobacteria > Xanthomonas)
The steps and any description are KEGG's general ones. This genome's genes are matched to them by orthology.
Class: Metabolism > Metabolism of cofactors and vitamins

Riboflavin biosynthesis, plants and bacteria, GTP => riboflavin/FMN/FAD (module M00125, complete in this genome):
(1) GTP => 2,5-Diamino-6-(5-phospho-D-ribosylamino)pyrimidin-4(3H)-one. GTP + 4 H2O <=> Formate + 2,5-Diamino-6-(5-phospho-D-ribosylamino)pyrimidin-4(3H)-one + 2 Orthophosphate (R00425, EC 3.5.4.25). Catalysed by GTP cyclohydrolase II: PXO_04065; 3,4-dihydroxy 2-butanone 4-phosphate synthase / GTP cyclohydrolase II: ribAB (PXO_04398).
(2) 2,5-Diamino-6-(5-phospho-D-ribosylamino)pyrimidin-4(3H)-one => 5-Amino-6-(5'-phosphoribosylamino)uracil. 2,5-Diamino-6-(5-phospho-D-ribosylamino)pyrimidin-4(3H)-one + H2O <=> 5-Amino-6-(5'-phosphoribosylamino)uracil + Ammonia (R03459, EC 3.5.4.26). Catalysed by diaminohydroxyphosphoribosylaminopyrimidine deaminase / 5-amino-6-(5-phosphoribosylamino)uracil reductase: ribD (PXO_04401).
(3) 5-Amino-6-(5'-phosphoribosylamino)uracil => 5-Amino-6-(5'-phospho-D-ribitylamino)uracil. 5-Amino-6-(5'-phospho-D-ribitylamino)uracil + NADP+ <=> 5-Amino-6-(5'-phosphoribosylamino)uracil + NADPH + H+ (R03458, EC 1.1.1.193). Catalysed by diaminohydroxyphosphoribosylaminopyrimidine deaminase / 5-amino-6-(5-phosphoribosylamino)uracil reductase: ribD.
(4) 5-Amino-6-(5'-phospho-D-ribitylamino)uracil => 5-Amino-6-(1-D-ribitylamino)uracil. 5-Amino-6-(5'-phospho-D-ribitylamino)uracil + H2O <=> 5-Amino-6-(1-D-ribitylamino)uracil + Orthophosphate (R07280, EC 3.1.3.104). Catalysed by FMN hydrolase / 5-amino-6-(5-phospho-D-ribitylamino)uracil phosphatase: PXO_02868.
(5) New starting compound: D-Ribulose 5-phosphate => L-3,4-Dihydroxybutan-2-one 4-phosphate. D-Ribulose 5-phosphate <=> L-3,4-Dihydroxybutan-2-one 4-phosphate + Formate (R07281, EC 4.1.99.12). Catalysed by 3,4-dihydroxy 2-butanone 4-phosphate synthase / GTP cyclohydrolase II: ribAB.
(6) 5-Amino-6-(1-D-ribitylamino)uracil + L-3,4-Dihydroxybutan-2-one 4-phosphate => 6,7-Dimethyl-8-(D-ribityl)lumazine. 5-Amino-6-(1-D-ribitylamino)uracil + L-3,4-Dihydroxybutan-2-one 4-phosphate <=> 6,7-Dimethyl-8-(D-ribityl)lumazine + 2 H2O + Orthophosphate (R04457, EC 2.5.1.78). Catalysed by 6,7-dimethyl-8-ribityllumazine synthase: ribH (PXO_04397).
(7) 6,7-Dimethyl-8-(D-ribityl)lumazine => Riboflavin. 2 6,7-Dimethyl-8-(D-ribityl)lumazine <=> Riboflavin + 5-Amino-6-(1-D-ribitylamino)uracil (R00066, EC 2.5.1.9). Catalysed by riboflavin synthase: ribE (PXO_04399).
(8) Riboflavin => FMN. ATP + Riboflavin <=> ADP + FMN (R00549, EC 2.7.1.26). Catalysed by riboflavin kinase / FMN adenylyltransferase: ribF (PXO_00012).
(9) FMN => FAD. ATP + FMN <=> Diphosphate + FAD (R00161, EC 2.7.7.2). Catalysed by riboflavin kinase / FMN adenylyltransferase: ribF.

Further reactions:
* FMN => Riboflavin. FMN + H2O <=> Riboflavin + Orthophosphate (R00548, EC 3.1.3.102, 3.1.3.2). Catalysed by 4-phytase / acid phosphatase: PXO_04687; acid phosphatase (class A): PXO_03490; FMN hydrolase / 5-amino-6-(5-phospho-D-ribitylamino)uracil phosphatase: PXO_02868.
* FMN => Reduced FMN. Reduced FMN + NADP+ <=> FMN + NADPH + H+ (R05706, EC 1.5.1.38). Catalysed by FMN reductase: PXO_03758.
* Dimethylallyl diphosphate => Dimethylallyl phosphate. Dimethylallyl diphosphate + H2O <=> Dimethylallyl phosphate + Orthophosphate (R12896, EC 3.6.1.-). Catalysed by ADP-ribose diphosphatase: PXO_04580.

Modules complete in this genome:
* Riboflavin biosynthesis, plants and bacteria, GTP => riboflavin/FMN/FAD (M00125)
